utex1 (iGEM-IISERP/Dry-Lab-2021), a genome-scale metabolic model of an organism or community that the file does not name: subsystems with one or two reactions
The model file names no subsystems; reactions are grouped by the subsystem or pathway that their identifiers have in BiGG, VMH, KEGG or MetaCyc, so a group may be only a fragment of its pathway.

- UDP-galactose + 12dgr1819 → UDP + 1,2-Diacyl-3-beta-D-galactosyl-sn-glycerol (n-C18:1) in the cytoplasm. UDPgalactose1,2-diacylglycerol 3-beta-D-galactosyltransferase (n-C181) (EC 2.4.1.6), encoded by M744_11770.
- UDP-galactose + 1,2-Diacyl-3-beta-D-galactosyl-sn-glycerol (n-C18:1) → UDP + Digalactosyl-diacylglycerol(n-C18:1) in the cytoplasm. digalactosyldiacylglycerol synthase (n-C181) (EC 2.4.1.241), encoded by M744_11770.
Subsystem: Galactolipids metabolism

- CTP + L-Cysteine + 4-phosphopantothenate → Phosphate + H+ + CDP + (R)-4'-Phosphopantothenoyl-L-cysteine in the cytoplasm. phosphopantothenate-cysteine ligase (EC 6.3.2.5), encoded by M744_01555.
- NADH + 2 Cob(II)yrinate diamide → H+ + NAD + 2 Cob(I)yrinate diamide in the cytoplasm. cob(II)yrinic acid a,c-diamide reductase, no gene assigned.
Subsystem: Vitamins and Cofactor Biosynthesis

- H2O + PPi → 2 Phosphate + 2 H+ in the cytoplasm. Pyrophosphate phosphohydrolase (EC 3.6.1.1), encoded by M744_09680.
Subsystem: (aminomethyl)phosphonate degradation

- NAD + Pyruvate + CoA → NADH + CO2 + Acetyl-CoA in the cytoplasm. pyruvate:NAD+ 2-oxidoreductase (CoA-acetylating) (EC 1.2.4.1, 1.8.1.4, 2.3.1.12), encoded by M744_02350 and M744_06705 and M744_11335 and M744_10660.
Subsystem: pyruvate fermentation to acetate and lactate I

- H+ + ATP + Acetate ⇌ ADP + Acetylphosphate in the cytoplasm. ATP:acetate phosphotransferase (EC 6.2.1.1), encoded by M744_05995.
Subsystem: Taurine and hypotaurine metabolism

- L-Alanine ⇌ D-Alanine in the cytoplasm. L-Alanine racemase (EC 5.1.1.1), encoded by M744_05335.
- ATP + 2 D-Alanine ⇌ ADP + Phosphate + H+ + Ala-Ala in the cytoplasm. D-AlanineD-Alanine ligase (ADP-forming) (EC 6.3.2.4), encoded by M744_04385.
Subsystem: D-Alanine metabolism

- Fumarate + FADH2 → FAD + Succinate in the cytoplasm. Succinate:(acceptor) oxidoreductase (EC 1.3.99.1), encoded by M744_13615 and M744_08670.
Subsystem: Carbon fixation pathways in prokaryotes

- H2O + GTP → H+ + Formate + 7,8-Dihydroneopterin 3'-triphosphate in the cytoplasm. GTP 7,8-8,9-dihydrolase (EC 3.5.4.16), encoded by M744_09040.
Subsystem: superpathway of chorismate metabolism

- H+ + L-Lysine → CO2 + Cadaverine in the cytoplasm. L-Lysine carboxy-lyase (EC 4.1.1.18), encoded by M744_13250.
- Glycine + 4-Trimethylammoniobutanal ⇌ 3-Hydroxy-N6,N6,N6-trimethyl-L-lysine in the cytoplasm. 5,10-Methylenetetrahydrofolate:glycine hydroxymethyltransferase (EC 2.1.2.1), encoded by M744_01610.
Subsystem: Lysine degradation

- NADP + D-glucose-6-phosphate → H+ + NADPH + 6-phospho-D-glucono-1-5-lactone in the cytoplasm. D-Glucose-6-phosphate:NADP+ 1-oxoreductase (EC 1.1.1.49), encoded by M744_04605.
Subsystem: pentose phosphate pathway (oxidative branch) I

- GDP-mannose ⇌ GDP-L-galactose in the cytoplasm. GDPmannose 3,5-epimerase (EC 5.1.3.18), encoded by M744_07990.
Subsystem: Ascorbate and aldarate metabolism

- H2O + Inositol 1-phosphate → Phosphate + H+ + L-Inositol in the cytoplasm. myo-Inositol 1-phosphate phosphahydrolase (EC 3.1.3.25), encoded by M744_03265.
- H2O + Inositol 4-phosphate → Phosphate + H+ + L-Inositol in the cytoplasm. myo-Inositol 4-phosphate phosphahydrolase (EC 3.1.3.25), encoded by M744_03265.
Subsystem: Inositol phosphate metabolism

- ADP + Propionyl phosphate → H+ + ATP + Propionate in the cytoplasm. ATP:acetate phosphotransferase (EC 2.7.2.1), encoded by M744_05995 and M744_05360.
- NAD + 1,2-Propanediol ⇌ H+ + NADH + L-Lactaldehyde in the cytoplasm. Propane-1,2-diol:NAD+ oxidoreductase (EC 1.1.1.77), encoded by M744_00515.
Subsystem: Propanoate metabolism

- NAD + Cholesterol ⇌ H+ + NADH + Provitamin D3 in the cytoplasm. Cholesterol:NAD+ delta7-oxidoreductase (EC 1.3.1.21), encoded by M744_10875.
- S-Adenosyl-L-methionine + Zymosterol → H+ + S-Adenosyl-homocysteine + Fecosterol in the cytoplasm. S-Adenosyl-L-methionine:zymosterol C-methyltransferase (EC 2.1.1.41), encoded by M744_13870.
Subsystem: Steroid biosynthesis

- NAD + Pyridoxal ⇌ H+ + NADH + 4-Pyridoxolactone in the cytoplasm. Pyridoxal:NAD+ 4-oxidoreductase (EC 1.5.1.2), encoded by M744_06100.
- 1-deoxy-D-xylulose5-phosphate + 3-Amino-2-oxopropyl phosphate → Phosphate + 2 H+ + 2 H2O + Pyridoxine phosphate in the cytoplasm. pyridoxine 5'-phosphate synthase (EC 2.6.99.2), encoded by M744_10680.
Subsystem: Vitamin B6 metabolism

- ATP + Sedoheptulose7-phosphate → ADP + Sedoheptulose 1,7-bisphosphate in the cytoplasm. ATP:Sedoheptulose 7-phosphate 1-phosphotransferase (EC 2.7.1.11), encoded by M744_13890.
Subsystem: sedoheptulose bisphosphate bypass

- Pyruvate + L-Aspartate4-semialdehyde → H+ + 2 H2O + Dihydrodipicolinate in the cytoplasm. L-Aspartate-4-semialdehyde hydro-lyase (adding pyruvate and (EC 4.3.3.7), encoded by M744_07225.
Subsystem: L-lysine biosynthesis I

- 2 GSH + 5(S)-HPETE → H2O + Oxidized glutathione + 5-HETE in the cytoplasm. Glutathione: 5-HPETE oxidoreductase (EC 1.11.1.9), encoded by M744_10575.
- 2 GSH + 15(S)-HPETE → H2O + Oxidized glutathione + 15(S)-HETE in the cytoplasm. Glutathione: 15-HPETE oxidoreductase (EC 1.11.1.9), encoded by M744_10575.
Subsystem: Arachidonic acid metabolism

- S-Adenosyl-L-methionine + UroporphyrinogenIII → H+ + S-Adenosyl-homocysteine + Precorrin 1 in the cytoplasm. S-adenosyl-L-methionine:uroporphyrinogen-III C-methyltransferase (EC 2.1.1.107), encoded by M744_01665 and M744_03120.
- S-Adenosyl-L-methionine + Precorrin 1 → H+ + S-Adenosyl-homocysteine + Precorrin 2 in the cytoplasm. S-adenosyl-L-methionine:precorrin-1 C-methyltransferase (EC 2.1.1.107), encoded by M744_01665 and M744_03120.
Subsystem: adenosylcobalamin biosynthesis II (aerobic)

- H+ + ATP + CoA + Myristic acid → PPi + AMP + Myristoyl-CoA in the cytoplasm. fatty-acid--CoA ligase (tetradecanoate) (EC 6.2.1.3), encoded by M744_12130.
- H+ + ATP + CoA + ocdca → PPi + AMP + strcoa in the cytoplasm. fatty-acid--CoA ligase (octadecanoate) (EC 6.2.1.3), encoded by M744_12130.
Subsystem: long-chain fatty acid activation

- 2 ATP + NH3 + H2CO3 → 2 ADP + Phosphate + H+ + Carbamoylphosphate in the cytoplasm. Carbamoyl-phosphate synthase (glutamine-hydrolysing) (EC 6.3.5.5), encoded by M744_05765 and M744_13230.
Subsystem: UREA CYCLE

- H+ + NADH + (2E)-Hexadecenoyl-[acp] → NAD + hexadecanoyl-acp in the cytoplasm. enoyl-[acyl-carrier-protein] reductase (NADH) (n-C16:0) (EC 1.3.1.9), encoded by M744_02435.
- H+ + ATP + CoA + ddca → PPi + AMP + Lauroyl-CoA in the cytoplasm. fatty-acid--CoA ligase (dodecanoate), peroxisomal (EC 6.2.1.3), encoded by M744_12130.
Subsystem: superpathway of fatty acid biosynthesis II (plant)

- H+ + NADPH + (2E)-Hexadecenoyl-[acp] → NADP + hexadecanoyl-acp in the cytoplasm. enoyl-[acyl-carrier-protein] reductase (NADPH) (n-C16:0) (EC 1.3.1.10), encoded by M744_02435.
Subsystem: palmitate biosynthesis I (animals and fungi)

- H+ + NADPH + 2-Aceto-2-hydroxybutanoate → NADP + 2,3-Dihydroxy-3-methylvalerate in the cytoplasm. ketol-acid reductoisomerase (2-Acetolactate) (EC 1.1.1.86), encoded by M744_08755.
Subsystem: superpathway of branched chain amino acid biosynthesis

- H+ + ATP + CoA + octanoate → PPi + AMP + Octanoyl-CoA in the cytoplasm. fatty-acid--CoA ligase (octanoate), peroxisomal (EC 6.2.1.3), encoded by M744_12130.
Subsystem: octane oxidation

- H+ + ATP + CoA + Decanoate → PPi + AMP + Decanoyl-CoA in the cytoplasm. fatty-acid--CoA ligase (decanoate), peroxisomal (EC 6.2.1.3), encoded by M744_12130.
Subsystem: fatty acid salvage

- NAD + CoA + Propanal ⇌ H+ + NADH + Propionyl-CoA in the cytoplasm. methylmalonate-semialdehyde dehydrogenase (propanol) (EC 1.2.1.27), encoded by M744_00515.
Subsystem: Xylene degradation

- Glycerol-3-phosphate + strcoa → CoA + 1-octadecanoyl-sn-glycerol 3-phosphate in the cytoplasm. stearoyl-glycerol-3-phosphate O-acyltransferase (EC 2.3.1.15), encoded by M744_06105 or M744_09300.
Subsystem: superpathway of phospholipid biosynthesis I (bacteria)

- H+ + L-Threonine phosphate → CO2 + (R)-1-Aminopropan-2-yl phosphate in the cytoplasm. threonine-phosphate decarboxylase (EC 4.1.1.81), encoded by M744_11120.
Subsystem: Vitamin B12 metabolism

- H+ + NADPH ⇌ NADP + H2 in the cytoplasm. Bidirectional [NiFe] Hydrogenase (EC 1.12.1.3, 1.12.1.5), encoded by M744_01630 and M744_01625 and M744_03420 and M744_03425 and M744_03430.
Subsystem: Hydrogen production

- 12dgr1819 + UDP-6-sulfoquinovose → UDP + Sulfoquinovosyldiacylglycerol (n-C18:1) in the cytoplasm. sulfoquinovosyltransferase  (n-C181) (EC 2.4.1.-), encoded by M744_00040.
Subsystem: Sulfolipid Biosynthesis

- Selenocysteine + O-Succinylhomoserine ⇌ H+ + Succinate + Selenocystathionine in the cytoplasm. O-Succinyl-L-homoserine succinate-lyase (adding cysteine) (EC 2.5.1.48), encoded by M744_01135.
- Selenocysteine + O-Phosphorylhomoserine ⇌ Phosphate + H+ + Selenocystathionine in the cytoplasm. O-Phosphorylhomoserine succinate-lyase (adding cysteine) (EC 2.5.1.48), encoded by M744_01135.
Subsystem: Selenocompound metabolism

- H+ + NADPH + Chinone → NADP + Quinol in the cytoplasm. NADPH:p-benzoquinone oxidoreductase (EC 1.6.5.2), encoded by M744_10750 and M744_10745 and M744_09890 and M744_09895 and M744_07765 or M744_10750 and M744_10745 and M744_10740 and M744_09895 and M744_07765.
Subsystem: Aminobenzoate degradation

- GDP-mannose + Dolichyl phosphate ⇌ GDP + Dolichyl phosphate D-mannose in the cytoplasm. GDPmannose:dolichyl-phosphate O-beta-D-mannosyltransferase (EC 2.4.1.83), encoded by M744_02310.
Subsystem: N-Glycan biosynthesis

- H2O + GM2 → N-Acetyl-D-chondrosamine + GM3 in the cytoplasm. N-Acetyl-D-galactosaminyl-(N-acetylneuraminyl)-D-galactosyl-D- (EC 3.2.1.52), encoded by M744_01240.
Subsystem: Glycosphingolipid biosynthesis - ganglio series

- S-Adenosyl-L-methionine + N-Acetyl-O-demethylpuromycin ⇌ H+ + S-Adenosyl-homocysteine + N-Acetylpuromycin in the cytoplasm. rxn03946 (EC 2.1.1.38), encoded by M744_00465.
Subsystem: Puromycin biosynthesis

- Glucose-1-phosphate + UTP ⇌ PPi + UDP-glucose in the cytoplasm. UTP-glucose-1-phosphate uridylyltransferase (EC 2.7.7.9), no gene assigned.
- H2O + 2 NAD + UDP-glucose ⇌ 3 H+ + 2 NADH + UDPglucuronate in the cytoplasm. UDPglucose:NAD+ oxidoreductase (EC 1.1.1.22), encoded by M744_11840.
Subsystem: Pentose and glucuronate interconversions

- GSH + R-CN ⇌ H+ + HCN + R-S-Glutathione in the cytoplasm. Glutathione S-transferase (EC 2.5.1.18), encoded by M744_10355 and M744_05665.
Subsystem: Fluorobenzoate degradation

- H2O + Penam → H+ + Penicilloic acid in the cytoplasm. Penicillin hydrolase (EC 3.5.2.6), encoded by M744_09075.
Subsystem: Penicillin and cephalosporin biosynthesis

- 2 H+ + 2 NADPH + 6-Pyruvoyltetrahydropterin → 2 NADP + Tetrahydrobiopterin in the cytoplasm. rxn11742 (EC 1.1.1.153), encoded by M744_09035.
Subsystem: erythro-tetrahydrobiopterin biosynthesis I

- H+ + Octadecanal ⇌ CO + Heptadecane in the cytoplasm. Octadecanal alkane-lyase (EC 4.1.99.5), encoded by M744_09020.
Subsystem: heptadecane biosynthesis

- NH3 + Doxifluridine → H+ + H2O + 5'-Deoxy-5-fluorocytidine in the cytoplasm. 5'-deoxy-5-fluorocytidine aminohydrolase (EC 3.5.4.5), encoded by M744_05660.
Subsystem: Drug metabolism - other enzymes

- D-Arabinose5-phosphate ⇌ D-Ribulose5-phosphate in the cytoplasm. D-Arabinose-5-phosphate ketol-isomerase (EC 5.3.1.13), encoded by M744_04845.
Subsystem: superpathway of (Kdo)2-lipid A biosynthesis

- Octanoyl-ACP + Apoprotein → ACP + H+ + Protein N6-(octanoyl)lysine in the cytoplasm. octanoyl-[acp]:protein N6-octanoyltransferase (EC 2.3.1.181), encoded by M744_04500.
Subsystem: Lipoic acid metabolism

- 2 O2- → O2 + H2O2 in the cytoplasm. Superoxide:superoxide oxidoreductase (EC 1.15.1.1), encoded by M744_12745.
Subsystem: superoxide radicals degradation

- NADP + Hg ⇌ H+ + NADPH + Hg2+ in the cytoplasm. Hg:NADP+ oxidoreductase (EC 1.16.1.1), encoded by M744_11075.
Subsystem: phenylmercury acetate degradation

- Cu2+ [extracellular] ⇌ Cu2+ [periplasm]. copper (Cu+2) transport via diffusion (extracellular to periplasm), no gene assigned.
- D-Glucose [extracellular] ⇌ D-Glucose [periplasm]. Glucose transport ext, no gene assigned.
Subsystem: Transport, Outer Membrane Porin

- Bicarbonate [extracellular] ⇌ H2CO3 [periplasm]. Bicarbonate transport ext, no gene assigned.
Subsystem: Transport, Outer Membrane

- O2 [periplasm] ⇌ O2 [cytoplasm]. Oxygen transport pp, no gene assigned.
Subsystem: Inorganic Ion Transport and Metabolism

- L-Alanine [extracellular] ⇌ L-Alanine [periplasm]. L-alanine transport via diffusion (extracellular to periplasm), no gene assigned.
Subsystem: C4 photosynthetic carbon assimilation cycle, NAD-ME type

- L-Malate [extracellular] ⇌ L-Malate [periplasm]. Malate transport via diffusion (extracellular to periplasm), no gene assigned.
- Pyruvate [extracellular] ⇌ Pyruvate [periplasm]. pyruvate transport via diffusion (extracellular to periplasm), no gene assigned.
Subsystem: C4 photosynthetic carbon assimilation cycle, NADP-ME type

- ATP [cytoplasm] + H2O [cytoplasm] + Molybdate [periplasm] → ADP [cytoplasm] + Phosphate [cytoplasm] + H+ [cytoplasm] + Molybdate [cytoplasm]. molybdate transport via ABC system (periplasm) (EC 3.6.3.29, 3.A.1.8.-), encoded by M744_08660 and M744_08665.
Subsystem: molybdenum cofactor biosynthesis

- ATP [cytoplasm] + H2O [cytoplasm] + Urea [periplasm] → ADP [cytoplasm] + Phosphate [cytoplasm] + H+ [cytoplasm] + Urea [cytoplasm]. Urea transport via ABC system (periplasm), encoded by M744_07140 and M744_03760 and M744_03770 and M744_03775.
Subsystem: Transport, ABC system

- Isopentenyldiphosphate + Farnesyldiphosphate → PPi + trans,trans,cis-Geranylgeranyl diphosphate in the cytoplasm. Farnesyl diphosphate:Isopentenyl diphosphate farnesyl transferase (EC 2.5.1.-), no gene assigned.
Subsystem: rubber biosynthesis

- H+ + 2-Oxoglutarate → CO2 + 4-Oxobutanoate in the cytoplasm. 2-Oxoglutarate carboxy-lyase (EC 4.1.1.71), no gene assigned.
Subsystem: TCA cycle IV (2-oxoglutarate decarboxylase)

- H+ [periplasm] + D-Glucose [periplasm] ⇌ H+ [cytoplasm] + D-Glucose [cytoplasm]. D-glucose transport in via proton symport (periplasm), encoded by M744_05150.
Subsystem: 1,3-propanediol biosynthesis (engineered)

- H+ + NADH + FMN ⇌ NAD + FMNH2 in the cytoplasm. FMNH2:NAD+ oxidoreductase (EC 1.5.1.39), no gene assigned.
Subsystem: Butirosin and neomycin biosynthesis

- UDP-glucose + D-fructose-6-phosphate → H+ + UDP + s6p in the cytoplasm. Sucrose phosphate synthase (EC 2.4.1.14), no gene assigned.
- H2O + s6p → Phosphate + Sucrose in the cytoplasm. Sucrose-phosphate phosphatase (EC 3.1.3.24), no gene assigned.
Subsystem: Glycogen and sucrose metabolism